BC (cumbof/muODE): folate transformations I
Organism: an organism or community that the file does not name
9 reactions and 6 genes.

- Homocysteine + 5-Methyltetrahydrofolate -> L-Methionine + Tetrahydrofolate in the cytosol. 5-Methyltetrahydrofolate:L-homocysteine S-methyltransferase (EC 2.1.1.13), encoded by CP022412_2_1914.
- ATP + Formate + Tetrahydrofolate -> ADP + Phosphate + 10-Formyltetrahydrofolate in the cytosol. Formate:tetrahydrofolate ligase (ADP-forming) (EC 6.3.4.3), encoded by CP022412_2_2500.
- H2O + 10-Formyltetrahydrofolate -> H+ + Formate + Tetrahydrofolate in the cytosol. 10-Formyltetrahydrofolate amidohydrolase (EC 3.5.1.10), encoded by CP022412_2_2978.
- H2O + Glycine + 5-10-Methylenetetrahydrofolate <-> L-Serine + Tetrahydrofolate in the cytosol. 5,10-Methylenetetrahydrofolate:glycine hydroxymethyltransferase (EC 2.1.2.1), encoded by CP022412_2_2501.
- L-Serine + H4MPT -> H2O + Glycine + 5,10-Methylenetetrahydromethanopterin in the cytosol. 5,10-methylenetetrahydromethanopterin:glycine hydroxymethyltransferase (EC 2.1.2.1), encoded by CP022412_2_2501. Closed in the default model.
- NAD + Glycine + Tetrahydrofolate -> CO2 + NADH + NH3 + 5-10-Methylenetetrahydrofolate in the cytosol. glycine synthase (EC 1.4.4.2), encoded by CP022412_2_2300.
- NADP + 5-10-Methylenetetrahydrofolate <-> NADPH + 5-10-Methenyltetrahydrofolate in the cytosol. 5,10-methylenetetrahydrofolate:NADP+ oxidoreductase (EC 1.5.1.5), encoded by CP022412_2_3201.
- H2O + 5-10-Methenyltetrahydrofolate <-> H+ + 10-Formyltetrahydrofolate in the cytosol. 5,10-Methenyltetrahydrofolate 5-hydrolase(decyclizing) (EC 3.5.4.9), encoded by CP022412_2_3201.
- 5-Methyltetrahydropteroyltri-L-glutamate + Selenohomocysteine <-> Tetrahydropteroyltri-L-glutamate + Selenomethionine in the cytosol. 5-methyltetrahydropteroyltri-L-glutamate:L-selenohomocysteine Se-methyltransferase (EC 2.1.1.13), encoded by CP022412_2_1914.

Genes: CP022412_2_2500, CP022412_2_2978, CP022412_2_2501, CP022412_2_1914, CP022412_2_3201, CP022412_2_2300